Cardiolipin Biosynthesis CL(20:3(11Z,14Z,17Z)/16:0/16:1(9Z)/18:2(9Z,12Z)) (SMP0681537)

Organism: Rattus norvegicus
Category: Metabolite Pathway / Metabolic
Propagated by homology from SMP0233305

Description:
Cardiolipin (CL) is an important component of the inner mitochondrial membrane where it constitutes about 20% of the total lipid composition. It is essential for the optimal function of numerous enzymes that are involved in mitochondrial energy metabolism (Wikipedia). Cardiolipin biosynthesis occurs mainly in the mitochondria, but there also exists an alternative synthesis route for CDP-diacylglycerol that takes place in the endoplasmic reticulum. This second route may supplement this pathway. All membrane-localized enzymes are coloured dark green in the image. First, dihydroxyacetone phosphate (or glycerone phosphate) from glycolysis is used by the cytosolic enzyme glycerol-3-phosphate dehydrogenase [NAD(+)] to synthesize sn-glycerol 3-phosphate. Second, the mitochondrial outer membrane enzyme glycerol-3-phosphate acyltransferase esterifies an acyl-group to the sn-1 position of sn-glycerol 3-phosphate to form 1-acyl-sn-glycerol 3-phosphate (lysophosphatidic acid or LPA). Third, the enzyme 1-acyl-sn-glycerol-3-phosphate acyltransferase converts LPA into phosphatidic acid (PA or 1,2-diacyl-sn-glycerol 3-phosphate) by esterifying an acyl-group to the sn-2 position of the glycerol backbone. PA is then transferred to the inner mitochondrial membrane to continue cardiolipin synthesis. Fourth, magnesium-dependent phosphatidate cytidylyltransferase catalyzes the conversion of PA into CDP-diacylglycerol. Fifth, CDP-diacylglycerol--glycerol-3-phosphate 3-phosphatidyltransferase synthesizes phosphatidylglycerophosphate (PGP). Sixth, phosphatidylglycerophosphatase and protein-tyrosine phosphatase dephosphorylates PGP to form phosphatidylglycerol (PG). Last, cardiolipin synthase catalyzes the synthesis of cardiolipin by transferring a phosphatidyl group from a second CDP-diacylglycerol to PG. It requires a divalent metal cation cofactor.

References:
PMID 15057822, PMID 22673903, PMID 15489334, PMID 15632090